One subsystem of KBase model GCF_000442645.1, a genome-scale metabolic model of Corynebacterium maris DSM 45190: 4 reactions and 6 genes.
The model file names no subsystems; reactions are grouped by the subsystem or pathway that their identifiers have in BiGG, VMH, KEGG or MetaCyc, so a group may be only a fragment of its pathway.

1. 2C-methyl-D-erythritol 2,4 cyclodiphosphate dehydratase
   NADH + H+ + 2-C-methyl-D-erythritol2-4-cyclodiphosphate → H2O + NAD + 1-Hydroxy-2-methyl-2-butenyl 4-diphosphate  (cytosol)
   Genes: B841_RS08230

2. thiazole phosphate synthesis
   ATP + L-Tyrosine + L-Cysteine + 1-deoxy-D-xylulose5-phosphate → H2O + CO2 + PPi + AMP + L-Alanine + 2 H+ + 4-Methyl-5--2-phosphoethyl-thiazole + 4-Hydroxy-benzylalcohol  (cytosol)
   Genes: B841_RS01225 and B841_RS05890 and B841_RS01375 and B841_RS08360 and B841_RS08365

3. S-adenosylmethione:2-demethylmenaquinone methyltransferase
   S-Adenosyl-L-methionine + 2-Demethylmenaquinone 8 → S-Adenosyl-homocysteine + H+ + Menaquinone 8  (cytosol)

4. 4-amino-2-methyl-5-phosphomethylpyrimidine synthetase
   H2O + NAD + AIR → NADH + 2 Formate + 4 H+ + 4-Amino-5-phosphomethyl-2-methylpyrimidine  (cytosol)

Genes: B841_RS08230, B841_RS01225, B841_RS05890, B841_RS01375, B841_RS08360, B841_RS08365

Subsystem: Cofactor and Prosthetic Group Biosynthesis